One subsystem of Path2Models BMID000000142530, a genome-scale metabolic model of Lactobacillus rhamnosus (strain ATCC 53103 / GG): 3 reactions and 3 genes.
The model assigns no subsystems; reactions are grouped by the KEGG pathway of their KEGG reaction, so a group may be only a fragment of its pathway. Arrows are two-way because the pipeline did not curate directions.

1. O3-acetyl-L-serine:hydrogen-sulfide 2-amino-2-carboxyethyltransferase, EC 2.5.1.47, 2.5.1.49, 2.5.1.65, 4.2.99.8
   acetate + L-cysteine zwitterion ⇌ O-acetyl-L-serine zwitterion + hydrogen sulfide  (intracellular)
   Genes: LRHM_0547 or MetaCyc_GCGS_550_MONOMER

2. acetyl-CoA:L-serine O-acetyltransferase, EC 2.3.1.30
   CoA + O-acetyl-L-serine zwitterion ⇌ acetyl-CoA(4-) + L-serine  (intracellular)

3. Succinyl-CoA:L-homoserine O-succinyltransferase, EC 2.3.1.46
   CoA + O-succinyl-L-homoserinate(1-) ⇌ L-homoserine zwitterion + succinyl-CoA(5-)  (intracellular)
   Genes: LRHM_0546

Genes: LRHM_0547, MetaCyc_GCGS_550_MONOMER, LRHM_0546

Subsystem: Sulfur metabolism